De Novo Triacylglycerol Biosynthesis TG(15:0/22:2(13Z,16Z)/24:0) (SMP0089111, PW090130)

Organism: Rattus norvegicus
Category: Metabolic

Description
A triglyceride (TG, triacylglycerol, TAG, or triacylglyceride) is an ester derived from glycerol and three fatty acids. Triglycerides are the main constituents of body fat in humans and other animals, as well as vegetable fat. They are also present in the blood to enable the bidirectional transference of adipose fat and blood glucose from the liver, and are a major component of human skin oils (Wikipedia). De novo biosynthesis of triglycerides is also known as the phosphatidic acid pathway, and it is mainly associated with the liver and adipose tissue. All membrane-localized enzymes are coloured dark green in the image. First, dihydroxyacetone phosphate (or glycerone phosphate) from glycolysis is used by the cytosolic enzyme glycerol-3-phosphate dehydrogenase [NAD(+)] to synthesize sn-glycerol 3-phosphate. Second, the mitochondrial outer membrane enzyme glycerol-3-phosphate acyltransferase esterifies an acyl-group to the sn-1 position of sn-glycerol 3-phosphate to form 1-acyl-sn-glycerol 3-phosphate (lysophosphatidic acid or LPA). The next three steps are localized to the endoplasmic reticulum membrane. The enzyme 1-acyl-sn-glycerol-3-phosphate acyltransferase converts LPA into phosphatidic acid (1,2-diacyl-sn-glycerol 3-phosphate) by esterifying an acyl-group to the sn-2 position of the glycerol backbone. Next, magnesium-dependent phosphatidate phosphatase catalyzes the conversion of phosphatidic acid into diacylglycerol. Last, the enzyme diacylglycerol O-acyltransferase synthesizes triacylglycerol from diacylglycerol and a fatty acyl-CoA.

Steps
1. NADH + Dihydroxyacetone phosphate + Hydrogen Ion => NAD + Glycerol 3-phosphate; enzyme: Glycerol-3-phosphate dehydrogenase [NAD(+)], cytoplasmic (Gpd1l)
2. Pentadecanoyl-CoA + Glycerol 3-phosphate => Coenzyme A + LPA(15:0/0:0); enzyme: Glycerol-3-phosphate acyltransferase 2, mitochondrial (Gpat2)
3. Transport: LPA(15:0/0:0) [Mitochondrial Outer Membrane] => LPA(15:0/0:0) [Endoplasmic Reticulum Membrane]
4. LPA(15:0/0:0) + Docosadienoyl-CoA => Coenzyme A + PA(15:0/22:2(13Z,16Z)); enzyme: 1-acylglycerol-3-phosphate O-acyltransferase 1
5. Water + PA(15:0/22:2(13Z,16Z)) => DG(15:0/22:2(13Z,16Z)/0:0) + Phosphate; enzyme: Lipin 2
6. Tetracosanoyl-CoA + DG(15:0/22:2(13Z,16Z)/0:0) => Coenzyme A + TG(15:0/22:2(13Z,16Z)/24:0); enzyme: Diacylglycerol O-acyltransferase (Dgat1)

Linked pathways
Glycolysis via Dihydroxyacetone phosphate

Proteins
Glycerol-3-phosphate dehydrogenase [NAD(+)] (Gpd1l, D3ZAP9); Glycerol-3-phosphate acyltransferase 2, mitochondrial (Gpat2, D3ZI76); 1-acylglycerol-3-phosphate O-acyltransferase 1; Lipin 2; Diacylglycerol O-acyltransferase 1 (Dgat1, Q9ERM3)

Metabolites
Coenzyme A; DG(15:0/22:2(13Z,16Z)/0:0); Dihydroxyacetone phosphate; Docosadienoyl-CoA; Glycerol 3-phosphate; Hydrogen Ion; LPA(15:0/0:0); NAD; NADH; PA(15:0/22:2(13Z,16Z)); Pentadecanoyl-CoA; Phosphate; TG(15:0/22:2(13Z,16Z)/24:0); Tetracosanoyl-CoA; Water